Ubiquinone and other terpenoid-quinone biosynthesis in Enterococcus mundtii ATCC 882
Subsystem of AGORA2 Enterococcus mundtii ATCC 882, a genome-scale metabolic model of Enterococcus mundtii ATCC 882, version 2.01. It holds 21 reactions and 8 genes.

1. S-adenosylmethione:2-demthylmenaquinone methyltransferase (menaquinone 8)
   2-Demethylmenaquinone 8 + S-Adenosyl-L-methionine => S-Adenosyl-L-homocysteine + proton + Menaquinone 8  (cytosol)
   Genes: UAC_RS13415

2. 2-heptaprenyl-1,4-naphthoquinone methyltransferase (EC 2.1.1.163), EC 2.1.1.-
   S-Adenosyl-L-methionine + Demethylphylloquinone <=> S-Adenosyl-L-homocysteine + proton + phylloquinone  (cytosol)
   Genes: UAC_RS13415

3. Chorismate pyruvate lyase, EC 4.1.3.40
   chorismate => 4-hydroxybenzoate + Pyruvate  (cytosol)

4. Hydroxybenzoate octaprenyltransferase, EC 2.5.1.39
   4-hydroxybenzoate + all-trans-Octaprenyl diphosphate => 3-Octaprenyl-4-hydroxybenzoate + Diphosphate  (cytosol)

5. Octaprenyl-hydroxybenzoate decarboxylase, EC 4.1.1.-
   3-Octaprenyl-4-hydroxybenzoate + proton => 2-Octaprenylphenol + Carbon dioxide  (cytosol)

6. R04987, EC 1.14.13.-
   2-Octaprenylphenol + proton + Nicotinamide adenine dinucleotide phosphate - reduced + O2 => 2-Octaprenyl-6-hydroxyphenol + Water + Nicotinamide adenine dinucleotide phosphate  (cytosol)
   Genes: UAC_RS02660

7. 2-octaprenyl-6-hydroxyphenol methylase, EC 2.1.1.222, 2.1.1.64
   2-Octaprenyl-6-hydroxyphenol + S-Adenosyl-L-methionine => 2-Octaprenyl-6-methoxyphenol + S-Adenosyl-L-homocysteine + proton  (cytosol)

8. 2-octaprenyl-6-methoxyphenol hydroxylase (anaerobic), EC 1.14.13.-
   2-Octaprenyl-6-methoxyphenol + 2 ATP + 3 Water + Nicotinamide adenine dinucleotide => 2-Octaprenyl-6-methoxy-1,4-benzoquinol + 2 ADP + 3 proton + Nicotinamide adenine dinucleotide - reduced + 2 hydrogenphosphate  (cytosol)

9. 2-Octaprenyl-6-methoxy-benzoquinol methylase, EC 2.1.1.201
   2-Octaprenyl-6-methoxy-1,4-benzoquinol + S-Adenosyl-L-methionine => 2-Octaprenyl-3-methyl-6-methoxy- 1,4-benzoquinol + S-Adenosyl-L-homocysteine + proton  (cytosol)

10. 2-Octaprenyl-3-methyl-6-methoxy-1,4-benzoquinol hydroxylase (anaerobic), EC 1.14.13.-
   2-Octaprenyl-3-methyl-6-methoxy- 1,4-benzoquinol + 2 ATP + 3 Water + Nicotinamide adenine dinucleotide => 2-Octaprenyl-3-methyl-5-hydroxy-6-methoxy-1,4-benzoquinol + 2 ADP + 3 proton + Nicotinamide adenine dinucleotide - reduced + 2 hydrogenphosphate  (cytosol)

11. 3-Dimethylubiquinonol 3-methyltransferase, EC 2.1.1.64
   2-Octaprenyl-3-methyl-5-hydroxy-6-methoxy-1,4-benzoquinol + S-Adenosyl-L-methionine => S-Adenosyl-L-homocysteine + proton + Ubiquinol-8  (cytosol)

12. 2-Octaprenylphenol hydroxylase (anaerobic)
   2-Octaprenylphenol + 2 ATP + 3 Water + Nicotinamide adenine dinucleotide => 2-Octaprenyl-6-hydroxyphenol + 2 ADP + 3 proton + Nicotinamide adenine dinucleotide - reduced + 2 hydrogenphosphate  (cytosol)

13. isochorismate synthase, EC 5.4.99.6
   chorismate <=> Isochorismate  (cytosol)
   Genes: UAC_RS08000 or UAC_RS08000

14. 2-succinyl-5-enolpyruvyl-6-hydroxy-3-cyclohexene-1-carboxylic-acid synthase, EC 2.2.1.9
   2-Oxoglutarate + proton + Isochorismate => 2-Succinyl-5-enolpyruvyl-6-hydroxy-3-cyclohexene-1-carboxylate + Carbon dioxide  (cytosol)
   Genes: UAC_RS08005

15. 2-succinyl-6-hydroxy-2,4-cyclohexadiene-1-carboxylate synthase, EC 4.2.99.20
   2-Succinyl-5-enolpyruvyl-6-hydroxy-3-cyclohexene-1-carboxylate => 2-Succinyl-6-hydroxy-2,4-cyclohexadiene-1-carboxylate + Pyruvate  (cytosol)
   Genes: UAC_RS08010

16. O-succinylbenzoate-CoA synthase, EC 4.2.1.-
   2-Succinyl-6-hydroxy-2,4-cyclohexadiene-1-carboxylate => Water + o-Succinylbenzoate  (cytosol)
   Genes: UAC_RS08015

17. o-succinylbenzoate-CoA ligase, EC 6.2.1.26
   ATP + Coenzyme A + o-Succinylbenzoate => AMP + Diphosphate + O-Succinylbenzoyl-CoA  (cytosol)
   Genes: UAC_RS07995

18. 1,4-dihydroxy-2-naphthoyl-CoA synthase
   proton + O-Succinylbenzoyl-CoA => 1,4-Dihydroxy-2-naphthoyl-CoA + Water  (cytosol)
   Genes: UAC_RS07990

19. naphthoate synthase, EC 4.1.3.36
   O-Succinylbenzoyl-CoA => Coenzyme A + 1,4-Dihydroxy-2-naphthoate  (cytosol)
   Genes: UAC_RS07990

20. 1,4-dihydroxy-2-naphthoate octaprenyltransferase, EC 2.5.1.74
   1,4-Dihydroxy-2-naphthoate + proton + all-trans-Octaprenyl diphosphate => 2-Demethylmenaquinol 8 + Carbon dioxide + Diphosphate  (cytosol)

21. S-adenosylmethione:2-demthylmenaquinole methyltransferase (menaquinone 8), EC 2.1.1.163
   2-Demethylmenaquinol 8 + S-Adenosyl-L-methionine => S-Adenosyl-L-homocysteine + proton + Menaquinol 8  (cytosol)